One subsystem of SRR9205559.asm1 (Gibbons-Lab/2021_microbiome_course_data), a genome-scale metabolic model of an organism or community that the file does not name: 8 reactions and 2 genes.
The model file names no subsystems; reactions are grouped by the subsystem or pathway that their identifiers have in BiGG, VMH, KEGG or MetaCyc, so a group may be only a fragment of its pathway.

reaction | equation | compartment | EC | gene rule | PMID
NADH hydratase | H2O + NADH → (R)-NADHX | cytosol | - | k141_33_28 (can also be spontaneous) | -
NADHX epimerase | Adenosine 5'-(3-{5-[(2S)-5-carbamoyl-2-hydroxy-3,4-dihydropyridin-1-yl]-5-deoxy-?-D-ribofuranosyl} dihydrogen diphosphate) ⇌ (R)-NADHX | cytosol | - | k141_84_62 | -
NADH hydratase | H2O + NADH → Adenosine 5'-(3-{5-[(2S)-5-carbamoyl-2-hydroxy-3,4-dihydropyridin-1-yl]-5-deoxy-?-D-ribofuranosyl} dihydrogen diphosphate) | cytosol | - | k141_33_28 (can also be spontaneous) | -
NADHX dehydratase | ADP + Adenosine 5'-(3-{5-[(2S)-5-carbamoyl-2-hydroxy-3,4-dihydropyridin-1-yl]-5-deoxy-?-D-ribofuranosyl} dihydrogen diphosphate) → AMP + H+ + NADH + Phosphate | cytosol | - | k141_84_62 | -
NADPH hydratase | H2O + NADPH → (R)-NADPHX | cytosol | - | k141_33_28 (can also be spontaneous) | -
NADPHX epimerase | (R)-NADPHX ⇌ (S)-NADPHX | cytosol | - | k141_84_62 | -
NADPHX dehydratase | ADP + (S)-NADPHX → AMP + H+ + NADPH + Phosphate | cytosol | - | k141_84_62 | -
NADPH hydratase | H2O + NADPH → (S)-NADPHX | cytosol | - | k141_33_28 (can also be spontaneous) | -

Genes: k141_33_28, k141_84_62

Subsystem: Metabolite Repair